Folate metabolism in Streptococcus thermophilus LMG 18311
Subsystem of AGORA 1.03 Streptococcus thermophilus LMG 18311, a genome-scale metabolic model of Streptococcus thermophilus LMG 18311. It holds 27 reactions and 13 genes.

- chorismate + L-glutamine => 4-amino-4-deoxychorismate + L-glutamate(1-) in the cytosol. 4-amino-4-deoxychorismate synthase (EC 2.6.1.85), encoded by 264199.4.peg.1564 or 264199.4.peg.1564 or 264199.4.peg.779.
- 4-amino-4-deoxychorismate => 4-Aminobenzoate + H+ + pyruvate in the cytosol. 4-aminobenzoate synthase (EC 4.1.3.38), encoded by 264199.4.peg.779.
- 2-Amino-4-hydroxy-6-hydroxymethyl-7,8-dihydropteridine + 4-Aminobenzoate => Dihydropteroate + H2O in the cytosol. dihydropteroate synthase, encoded by 264199.4.peg.1513.
- ATP + Dihydropteroate + L-glutamate(1-) => ADP + 7,8-Dihydrofolate + H+ + phosphate in the cytosol. dihydrofolate synthase (EC 6.3.2.12, 6.3.2.17), encoded by 264199.4.peg.1516 or 264199.4.peg.412.
- 7,8-Dihydrofolate + NADP+ <=> Folate + NADPH in the cytosol. dihydrofolate reductase, encoded by 264199.4.peg.586.
- 7,8-Dihydrofolate + H+ + NADPH <=> NADP+ + 5,6,7,8-Tetrahydrofolate in the cytosol. Dihydrofolate Reductase (EC 1.5.1.3), encoded by 264199.4.peg.586.
- ATP + 4 L-glutamate(1-) + 5,6,7,8-Tetrahydrofolate => pentaglutamyl folate (THF) + ADP + 3 H2O + H+ + phosphate in the cytosol. Folylpolyglutamate Synthetase, encoded by 264199.4.peg.1516 or 264199.4.peg.412.
- ATP + L-glutamate(1-) + 5,6,7,8-Tetrahydrofolate => ADP + H+ + phosphate + Tetrahydrofolyl-[Glu](2) in the cytosol. TetrahydrofolateL-glutamate gamma-ligase (ADP-forming) (EC 6.3.2.17), encoded by 264199.4.peg.1516 or 264199.4.peg.412.
- ATP + Formate + 5,6,7,8-Tetrahydrofolate => 10-Formyltetrahydrofolate + ADP + phosphate in the cytosol. Formate-Tetrahydrofolate Ligase, encoded by 264199.4.peg.787.
- 10-Formyltetrahydrofolate + ATP + 4 L-glutamate(1-) => 10-formyltetrahydrofolate-[Glu](5) + ADP + 3 H2O + H+ + phosphate in the cytosol. Folylpolyglutamate Synthetase (10Fthf), encoded by 264199.4.peg.1516 or 264199.4.peg.412.
- H2O + 5,10-Methenyltetrahydrofolate <=> 10-Formyltetrahydrofolate + H+ in the cytosol. Methenyltetrahydrofolate Cyclohydrolase (EC 1.5.1.15, 3.5.4.9), encoded by 264199.4.peg.620 or 264199.4.peg.787.
- 5-Formiminotetrahydrofolate + L-glutamate(1-) <=> N-Formimidoyl-L-glutamate + H+ + 5,6,7,8-Tetrahydrofolate in the cytosol. Glutamate formiminotransferase (EC 2.1.2.5) @ Glutamate formyltransferase, no gene assigned.
- 4-Aminobenzoate + 6-hydroxymethyl-dihydropterin pyrophosphate => Dihydropteroate + Diphosphate in the cytosol. dihydropteroate synthase (EC 2.5.1.15), encoded by 264199.4.peg.1513.
- 2-Amino-4-hydroxy-6-hydroxymethyl-7,8-dihydropteridine diphosphate + 4-Aminobenzoate => Dihydropteroate + Diphosphate in the cytosol. dihydropteroate synthase (EC 2.5.1.15), encoded by 264199.4.peg.1513.
- 7,8-dihydroneopterin 3-triphosphate(4-) + 3 H2O => Dihydroneopterin + 2 H+ + 3 phosphate in the cytosol. alkaline phosphatase (Dihydroneopterin) (EC 3.1.3.1), no gene assigned.
- Dihydroneopterin => 2-Amino-4-hydroxy-6-hydroxymethyl-7,8-dihydropteridine + glycolaldehyde in the cytosol. dihydroneopterin aldolase, encoded by 264199.4.peg.1511.
- 2-Amino-4-hydroxy-6-hydroxymethyl-7,8-dihydropteridine + ATP => 2-Amino-4-hydroxy-6-hydroxymethyl-7,8-dihydropteridine diphosphate + AMP + H+ in the cytosol. 2-amino-4-hydroxy-6-hydroxymethyldihydropteridine diphosphokinase, encoded by 264199.4.peg.1510.
- Dihydroneopterin => 6-hydroxymethyl dihydropterin + glycolaldehyde in the cytosol. dihydroneopterin aldolase, encoded by 264199.4.peg.1511.
- 6-hydroxymethyl dihydropterin + ATP => 6-hydroxymethyl-dihydropterin pyrophosphate + AMP + H+ in the cytosol. 6-hydroxymethyl-dihydropterin pyrophosphokinase (EC 2.7.6.3), encoded by 264199.4.peg.1510.
- 5-formyltetrahydrofolate(2-) + ATP => ADP + 5,10-Methenyltetrahydrofolate + phosphate in the cytosol. 5-Formethyltetrahydrofolate Cyclo-Ligase (EC 6.3.3.2), encoded by 264199.4.peg.1817.
- 5,10-Methylenetetrahydrofolate + NADP+ <=> 5,10-Methenyltetrahydrofolate + NADPH in the cytosol. Methylenetetrahydrofolate Dehydrogenase (NADP) (EC 1.5.1.5), encoded by 264199.4.peg.620.
- 5-Methyltetrahydrofolate + NADP+ <=> 2 H+ + 5,10-Methylenetetrahydrofolate + NADPH in the cytosol. methylenetetrahydrofolate reductase NADPH2, encoded by 264199.4.peg.782.
- 5-Methyltetrahydrofolate + NAD+ <=> 2 H+ + 5,10-Methylenetetrahydrofolate + NADH in the cytosol. 5-Methyltetrahydrofolate:NAD+ Oxidoreductase / Ec:1.5.1.20, encoded by 264199.4.peg.782.
- GTP + H2O => Formamidopyrimidine nucleoside triphosphate in the cytosol. GTP 7, 8-8, 9-Dihydrolase (EC 3.5.4.16), encoded by 264199.4.peg.1514.
- Formamidopyrimidine nucleoside triphosphate + H2O => 2,5-Diaminopyrimidine nucleoside triphosphate + Formate + H+ in the cytosol. Formamidopyrimidine Nucleoside Triphosphate 7, 8-8, 9-Dihydrolase (EC 3.5.4.16), encoded by 264199.4.peg.1514.
- 2,5-Diaminopyrimidine nucleoside triphosphate => 2,5-Diamino-6-(5-triphosphoryl-3,4-trihydroxy-2-oxopentyl)- amino-4-oxopyrimidine in the cytosol. GTP 7, 8-8, 9-Dihydrolase (EC 3.5.4.16), encoded by 264199.4.peg.1514.
- 7,8-dihydroneopterin 3-triphosphate(4-) + H2O => 2,5-Diamino-6-(5-triphosphoryl-3,4-trihydroxy-2-oxopentyl)- amino-4-oxopyrimidine in the cytosol. 2-Amino-4-Hydroxy-6- (Erythro-1, 2, 3-Trihydroxypropyl) Dihydropteridine Triphosphate 7, 8-8, 9-Dihydrolase (EC 3.5.4.16), encoded by 264199.4.peg.1514.

Genes: 264199.4.peg.779, 264199.4.peg.1564, 264199.4.peg.586, 264199.4.peg.1516, 264199.4.peg.412, 264199.4.peg.1511, 264199.4.peg.1513, 264199.4.peg.1817, 264199.4.peg.787, 264199.4.peg.1510, 264199.4.peg.782, 264199.4.peg.620, 264199.4.peg.1514